374_genome (pavan-kumar-s/community_modelling): L-phenylalanine degradation IV (mammalian, via side chain)
Organism: an organism or community that the file does not name
21 reactions and 3 genes.

1. L-Tryptophan:2-oxoglutarate aminotransferase (rxn00483_c0), EC 2.6.1.1, 2.6.1.57, 2.6.1.27
   2-Oxoglutarate + L-Tryptophan <-> L-Glutamate + Indolepyruvate  (cytosol)
   Genes: NODE_1_327083_328207

2. L-Phenylalanine:2-oxoglutarate aminotransferase (rxn00493_c0), EC 2.6.1.57
   2-Oxoglutarate + L-Phenylalanine <-> L-Glutamate + Phenylpyruvate  (cytosol)
   Genes: NODE_1_327083_328207 or NODE_2_317355_316198

3. 5-Hydroxy-L-tryptophan:2-oxoglutarate aminotransferase (rxn01947_c0), EC 2.6.1.1, 2.6.1.57, 2.6.1.27
   2-Oxoglutarate + 5-Hydroxy-L-tryptophan <-> L-Glutamate + 5-Hydroxyindolepyruvate  (cytosol)
   Genes: NODE_1_327083_328207

4. Tryptamine:oxygen oxidoreductase(deaminating)(flavin-containing) (rxn01564_c0), EC 1.4.3.4, 1.4.3.9
   H2O + O2 + Tryptamine -> H2O2 + NH3 + Indoleacetaldehyde  (cytosol)
   Genes: NODE_2_130383_131483

5. Tyramine:oxygen oxidoreductase(deaminating)(flavin-containing) (rxn01715_c0), EC 1.4.3.4, 1.4.3.9
   H2O + O2 + Tyramine -> H2O2 + NH3 + 4-Hydroxyphenylacetaldehyde  (cytosol)
   Genes: NODE_2_130383_131483

6. Aminoacetone:oxygen oxidoreductase(deaminating)(flavin-containing) (rxn01833_c0), EC 1.4.3.4, 1.4.3.9
   H2O + O2 + Aminoacetone -> H2O2 + NH3 + 2-Oxopropanal  (cytosol)
   Genes: NODE_2_130383_131483

7. 4-[(1R)-2-Amino-1-hydroxyethyl]-1,2-benzenediol:oxygen oxidoreductase(deaminating)(flavin-containing) (rxn01836_c0), EC 1.4.3.4, 1.4.3.9
   H2O + O2 + Arterenol -> H2O2 + NH3 + 3,4-Dihydroxymandelaldehyde  (cytosol)
   Genes: NODE_2_130383_131483

8. Phenethylamine:oxygen oxidoreductase (deaminating) (rxn01903_c0), EC 1.4.3.4, 1.4.3.9
   H2O + O2 + Phenethylamine -> H2O2 + NH3 + alpha-Tolualdehyde  (cytosol)
   Genes: NODE_2_130383_131483

9. 5-Hydroxytryptamine:oxygen oxidoreductase(deaminating)(flavin-containing) (rxn02081_c0), EC 1.4.3.4, 1.4.3.9
   H2O + O2 + Serotonin -> H2O2 + NH3 + 5-Hydroxyindoleacetaldehyde  (cytosol)
   Genes: NODE_2_130383_131483

10. 4-[(1R)-1-Hydroxy-2-(methylamino)ethyl]-1,2-benzenediol:oxygen oxidoreductase(deaminating)(flavin-containing) (rxn02087_c0), EC 1.4.3.4, 1.4.3.9
   H2O + O2 + L-Adrenaline -> H2O2 + 3,4-Dihydroxymandelaldehyde + Methanamine  (cytosol)
   Genes: NODE_2_130383_131483

11. N-Acetylputrescine:oxygen oxidoreductase(deaminating)(flavin-containing) (rxn02826_c0), EC 1.4.3.4, 1.4.3.9
   H2O + O2 + N-Acetylputrescine -> H2O2 + NH3 + N4-Acetylaminobutanal  (cytosol)
   Genes: NODE_2_130383_131483

12. 4-(2-Aminoethyl)-1,2-benzenediol:oxygen oxidoreductase(deaminating)(flavin-containing) (rxn02993_c0), EC 1.4.3.4, 1.4.3.9
   H2O + O2 + Dopamine -> H2O2 + NH3 + Protocatechuatealdehyde  (cytosol)
   Genes: NODE_2_130383_131483

13. N-Methylhistamine:oxygen oxidoreductase (deaminating) (copper-containing) (rxn03195_c0), EC 1.4.3.4, 1.4.3.9
   H2O + O2 + 3-Methylhistamine -> H2O2 + NH3 + Methylimidazoleacetaldehyde  (cytosol)
   Genes: NODE_2_130383_131483

14. 3-Methoxytyramine:oxygen oxidoreductase (deaminating) (copper-containing) (rxn03342_c0), EC 1.4.3.4, 1.4.3.9
   H2O + O2 + 3-Methoxytyramine -> H2O2 + NH3 + 3-Methoxy-4-hydroxyphenylacetaldehyde  (cytosol)
   Genes: NODE_2_130383_131483

15. L-Normetanephrine:oxygen oxidoreductase (deaminating) (copper-containing) (rxn03345_c0), EC 1.4.3.4, 1.4.3.9
   H2O + O2 + L-Normetanephrine -> H2O2 + NH3 + 3-Methoxy-4-hydroxyphenylglycolaldehyde  (cytosol)
   Genes: NODE_2_130383_131483

16. L-Metanephrine:oxygen oxidoreductase (deaminating) (flavin-containing) (rxn03346_c0), EC 1.4.3.4, 1.4.3.9
   H2O + O2 + L-Metanephrine -> H2O2 + Methanamine + 3-Methoxy-4-hydroxyphenylglycolaldehyde  (cytosol)
   Genes: NODE_2_130383_131483

17. 3-Hydroxykynurenamine:oxygen oxidoreductase(deaminating)(flavin-containing) (rxn03358_c0), EC 1.4.3.4, 1.4.3.9
   O2 + 3-Hydroxykynurenamine -> H2O2 + NH3 + Quinoline-4,8-diol  (cytosol)
   Genes: NODE_2_130383_131483

18. 5-Hydroxykynurenamine:oxygen oxidoreductase(deaminating)(flavin-containing) (rxn03359_c0), EC 1.4.3.4, 1.4.3.9
   O2 + 5-Hydroxykynurenamine -> H2O2 + NH3 + Quinoline-4,6-diol  (cytosol)
   Genes: NODE_2_130383_131483

19. didemethylcitalopram:oxygen oxidoreductase(deaminating)(flavin-containing) (rxn11875_c0), EC 1.4.3.4, 1.4.3.9
   H2O + O2 + Didemethylcitalopram -> H2O2 + NH3 + Citalopram aldehyde  (cytosol)
   Genes: NODE_2_130383_131483

20. Citalopram:oxygen oxidoreductase(deaminating)(flavin-containing) (rxn12038_c0), EC 1.4.3.4, 1.4.3.9
   H2O + O2 + Citalopram -> H2O2 + Citalopram aldehyde + (CH3)2NH  (cytosol)
   Genes: NODE_2_130383_131483

21. Demethylcitalopram:oxygen oxidoreductase(deaminating)(flavin-containing) (rxn12039_c0), EC 1.4.3.4, 1.4.3.9
   H2O + O2 + Demethylcitalopram -> H2O2 + Methanamine + Citalopram aldehyde  (cytosol)
   Genes: NODE_2_130383_131483